One subsystem of SRR9222117.asm1 (Gibbons-Lab/2021_microbiome_course_data), a genome-scale metabolic model of an organism or community that the file does not name: 6 reactions and 1 gene.
The model file names no subsystems; reactions are grouped by the subsystem or pathway that their identifiers have in BiGG, VMH, KEGG or MetaCyc, so a group may be only a fragment of its pathway.

reaction | equation | compartment | EC | gene rule | PMID
Release of biotin across the basolatral membrane | Biotin [cytosol] <=> Biotin [extracellular space] | several | - | k141_157_55 | -
DH23t | 2,3-Dihydroxybenzoate [cytosol] + H+ [cytosol] => 2,3-dihydroxybenzoate [extracellular space] | several | - | - | -
HAMt | Hydroxylamine [extracellular space] => Hydroxylamine [cytosol] | several | - | - | -
IBTOLt | Isobutanol [cytosol] => Isobutanol [extracellular space] | several | - | - | -
Transport of (R)-Pantothenate | (R)-Pantothenate [extracellular space] <=> (R)-Pantothenate [cytosol] | several | - | - | -
Thiamine transprot (passive - red blood cell) | Thiamin [extracellular space] <=> Thiamin [cytosol] | several | - | - | -

Subsystem: Transport of unknown mechanism